One subsystem of Model Exported from COBRA Toolbox (pkocabas80/iPichia2), a genome-scale metabolic model of Komagataella phaffii GS115: 13 reactions and 1 gene.

reaction | equation | compartment | EC | gene rule | PMID
m7masnB transport from endoplasmic reticulum to Golgi apparatus | g10694 [endoplasmic reticulum] <-> g10694 [Golgi apparatus] | several | - | - | -
O-linked mannosyl transport, Golgi | (man)1 (ser/thr)1 [endoplasmic reticulum] <-> (man)1 (ser/thr)1 [Golgi apparatus] | several | - | - | -
Chitin transport, Golgi | chitin (monomer) [Golgi apparatus] <-> chitin (monomer) [cytosol] | several | - | - | -
Mannan transport into Golgi | Mannan [cytosol] <-> Mannan [Golgi apparatus] | several | - | - | -
GDP intracellular transport | GDP [Golgi apparatus] <-> GDP [cytosol] | several | - | - | -
GDP-mannose antiport | GMP [Golgi apparatus] + gdp-d-mannose [cytosol] -> GMP [cytosol] + gdp-d-mannose [Golgi apparatus] | several | - | PAS_chr3_0916 | -
UDPgalactose transport (Golgi apparatus) | udpgalactose [cytosol] -> udpgalactose [Golgi apparatus] | several | - | - | -
Orthophosphate golgi transport | h+ [cytosol] + phosphate [cytosol] <-> phosphate [Golgi apparatus] + h+ [Golgi apparatus] | several | - | - | -
ADP-ATP golgi transport | ATP [cytosol] + ADP [Golgi apparatus] + h+ [Golgi apparatus] <-> h+ [cytosol] + ADP [cytosol] + ATP [Golgi apparatus] | several | - | - | -
CO2 Golgi transport | CO2 [cytosol] <-> CO2 [Golgi apparatus] | several | - | - | -
phosphatidylethanolamine Golgi transport, yeast-specific | phosphatidylethanolamine, yeast-specific [cytosol] <-> phosphatidylethanolamine, yeast-specific [Golgi apparatus] | several | - | - | -
phosphatidylserine Golgi transport, yeast-specific | phosphatidylserine, yeast-specific [cytosol] <-> phosphatidylserine, yeast-specific [Golgi apparatus] | several | - | - | -
Water transport into golgi | H2O [cytosol] <-> H2O [Golgi apparatus] | several | - | - | -

Subsystem: Transport, Golgi Apparatus